Pathway: Biosynthesis of secondary metabolites - Embiotoca jacksoni (black perch) (part 2 of 3)
KEGG pathway eja01110
Organism: Embiotoca jacksoni (black perch) (Eukaryotes > Animals > Fishes > other Teleostei)
Derived from the reference map by orthology, which does not show that the pathway is active here.

Further reactions:
  Oxaloacetate <=> Phosphoenolpyruvate. GTP + Oxaloacetate <=> GDP + Phosphoenolpyruvate + CO2 (R00431, EC 4.1.1.32). Catalysed by phosphoenolpyruvate carboxykinase (GTP): 138199170, 138199172, 138199180, 138199198, pck2 (138199388), pck1 (138210467).
  Oxaloacetate <=> Phosphoenolpyruvate. ITP + Oxaloacetate <=> IDP + Phosphoenolpyruvate + CO2 (R00726, EC 4.1.1.32). Catalysed by phosphoenolpyruvate carboxykinase (GTP): 138199170, 138199172, 138199180, 138199198, pck2, pck1.
  Sinapyl alcohol <=> Syringyl lignin (R03919, EC 1.11.1.7). Catalysed by peroxiredoxin 6: prdx6 (138198577), 138207466.
  3,4-Dihydroxy-L-phenylalanine <=> Dopamine. 3,4-Dihydroxy-L-phenylalanine <=> Dopamine + CO2 (R02080, EC 4.1.1.28). Catalysed by aromatic-L-amino-acid/L-tryptophan decarboxylase: ddc.
  Dopamine <=> 3,4-Dihydroxyphenylacetaldehyde. Dopamine + H2O + Oxygen <=> 3,4-Dihydroxyphenylacetaldehyde + Ammonia + Hydrogen peroxide (R04300, EC 1.4.3.21, 1.4.3.4). Catalysed by monoamine oxidase: maoa (138201537), 138205718; primary-amine oxidase: aoc2 (138214238).
  L-Tyrosine <=> 3-(4-Hydroxyphenyl)pyruvate. L-Tyrosine + H2O + Oxygen <=> 3-(4-Hydroxyphenyl)pyruvate + Ammonia + Hydrogen peroxide (R00729, EC 1.4.3.2). Catalysed by L-amino-acid oxidase: il4i1 (138196868), 138214197.
  L-Tyrosine <=> 3,4-Dihydroxy-L-phenylalanine. L-Tyrosine + Oxygen <=> 3,4-Dihydroxy-L-phenylalanine + H2O (R00731, EC 1.14.18.1). Catalysed by tyrosinase: 138196004, tyr (138196914).
  L-Tyrosine <=> 3-(4-Hydroxyphenyl)pyruvate. L-Tyrosine + 2-Oxoglutarate <=> 3-(4-Hydroxyphenyl)pyruvate + L-Glutamate (R00734, EC 2.6.1.1, 2.6.1.5). Catalysed by tyrosine aminotransferase: tat; aspartate aminotransferase, cytoplasmic: got1l1, got1, 138208897; aspartate aminotransferase, mitochondrial: got2b.
  L-Tyrosine <=> Tyramine. L-Tyrosine <=> Tyramine + CO2 (R00736, EC 4.1.1.28). Catalysed by aromatic-L-amino-acid/L-tryptophan decarboxylase: ddc.
  Tyramine <=> Dopamine. Tyramine + Oxygen + NADH + H+ <=> Dopamine + NAD+ + H2O (R02383, EC 1.14.18.1). Catalysed by tyrosinase: 138196004, tyr.
  L-Tyrosine <=> 3,4-Dihydroxy-L-phenylalanine. L-Tyrosine + Tetrahydrobiopterin + Oxygen <=> 3,4-Dihydroxy-L-phenylalanine + 4a-Hydroxytetrahydrobiopterin (R07212, EC 1.14.16.2). Catalysed by tyrosine 3-monooxygenase: th2 (138192467), th (138206578).
  Coniferyl alcohol <=> Guaiacyl lignin (R02596, EC 1.11.1.7). Catalysed by peroxiredoxin 6: prdx6, 138207466.
  4-Coumaryl alcohol <=> p-Hydroxyphenyl lignin (R04007, EC 1.11.1.7). Catalysed by peroxiredoxin 6: prdx6, 138207466.
  Dimethylallyl diphosphate <=> tRNA containing 6-isopentenyladenosine. Dimethylallyl diphosphate + tRNA adenine <=> Diphosphate + tRNA containing 6-isopentenyladenosine (R01122, EC 2.5.1.75). Catalysed by tRNA dimethylallyltransferase: trit1 (138214380).
  Menaquinone <=> Menaquinol. Menaquinone + H+ + NADH <=> Menaquinol + NAD+ (R02964, EC 1.6.5.2). Catalysed by NAD(P)H dehydrogenase (quinone): 138200701, 138200702, 138201611, nqo1 (138213835).
  Menaquinol <=> 2,3-Epoxymenaquinone. 2,3-Epoxymenaquinone + Gla protein + H2O <=> Menaquinol + Gla protein precursor + CO2 + Oxygen (R09991, EC 4.1.1.90). Catalysed by vitamin K-dependent gamma-carboxylase: ggcx (138207182).
  Menaquinone <=> 2,3-Epoxymenaquinone. 2,3-Epoxymenaquinone + Dithiothreitol <=> Menaquinone + Oxidized dithiothreitol + H2O (R09992, EC 1.17.4.4). Catalysed by vitamin-K-epoxide reductase (warfarin-sensitive): vkorc1l1 (138196656), vkorc1 (138202023).
  Phylloquinol <=> Phylloquinone. Phylloquinone + NADH + H+ <=> Phylloquinol + NAD+ (R03816, EC 1.6.5.2). Catalysed by NAD(P)H dehydrogenase (quinone): 138200701, 138200702, 138201611, nqo1.
  Phylloquinone <=> Vitamin K1 epoxide. Phylloquinone + Oxidized dithiothreitol + H2O <=> Vitamin K1 epoxide + Dithiothreitol (R03511, EC 1.17.4.4). Catalysed by vitamin-K-epoxide reductase (warfarin-sensitive): vkorc1l1, vkorc1.
  Phylloquinol <=> Vitamin K1 epoxide. Gla protein + Vitamin K1 epoxide + H2O <=> Gla protein precursor + Phylloquinol + CO2 + Oxygen (R05144, EC 4.1.1.90). Catalysed by vitamin K-dependent gamma-carboxylase: ggcx.
  L-Histidine <=> Histamine. L-Histidine <=> Histamine + CO2 (R01167, EC 4.1.1.22). Catalysed by histidine decarboxylase: hdc (138213310).
  2-Oxoglutarate <=> Succinyl-CoA. 2-Oxoglutarate + CoA + NAD+ <=> Succinyl-CoA + CO2 + NADH + H+ (R08549, EC 1.2.1.105). Catalysed by 2-oxoglutarate dehydrogenase E1 component: ogdha (138194735), ogdhl (138195320), ogdhb (138208453); dihydrolipoyl dehydrogenase: dldh; 2-oxoglutarate dehydrogenase E2 component (dihydrolipoamide succinyltransferase): 138193802, dlst (138199844).
  L-Glutamate <=> L-Glutamyl 5-phosphate. ATP + L-Glutamate <=> ADP + L-Glutamyl 5-phosphate (R00239, EC 2.7.2.11). Catalysed by delta-1-pyrroline-5-carboxylate synthetase: 138195563, aldh18a1 (138202361).
  L-Glutamate <=> N-Acetyl-L-glutamate. Acetyl-CoA + L-Glutamate <=> CoA + N-Acetyl-L-glutamate (R00259, EC 2.3.1.1). Catalysed by N-acetylglutamate synthase: nags (138214241).
  Uroporphyrinogen I <=> Coproporphyrinogen I. Uroporphyrinogen I <=> Coproporphyrinogen I + 4 CO2 (R04972, EC 4.1.1.37). Catalysed by uroporphyrinogen decarboxylase: urod.
  Coproporphyrinogen III <=> Coproporphyrin III. Coproporphyrinogen III + 3 Oxygen <=> Coproporphyrin III + 3 Hydrogen peroxide (R04178, EC 1.3.3.15). Catalysed by protoporphyrinogen/coproporphyrinogen III oxidase: ppox.
  Heme <=> Biliverdin. Heme + 3 [Reduced NADPH---hemoprotein reductase] + 3 Oxygen <=> Biliverdin + CO + Fe2+ + 3 [Oxidized NADPH---hemoprotein reductase] + 3 H2O (R00311, EC 1.14.14.18). Catalysed by heme oxygenase 1: hmox1a (138198179), 138208919; heme oxygenase 2: hmox2b (138198004), hmox2a (138209489).
  Heme <=> Heme O. Heme + H2O + trans,trans-Farnesyl diphosphate <=> Heme O + Diphosphate (R07411, EC 2.5.1.141). Catalysed by heme o synthase: cox10 (138204757).
  Heme O <=> Heme A. Heme O + H2O + 2 Acceptor <=> Heme A + 2 Reduced acceptor (R07412, EC 1.17.99.9). Catalysed by heme a synthase: cox15 (138195374).
  3-Phospho-D-glycerate <=> 3-Phospho-D-glyceroyl phosphate. ATP + 3-Phospho-D-glycerate <=> ADP + 3-Phospho-D-glyceroyl phosphate (R01512, EC 2.7.2.3). Catalysed by phosphoglycerate kinase: pgk1 (138196067).
  3-Phospho-D-glycerate <=> 3-Phosphonooxypyruvate. 3-Phospho-D-glycerate + NAD+ <=> 3-Phosphonooxypyruvate + NADH + H+ (R01513, EC 1.1.1.95). Catalysed by D-3-phosphoglycerate dehydrogenase / 2-oxoglutarate reductase: phgdh (138200847).
  L-Serine <=> Pyruvate. L-Serine <=> Pyruvate + Ammonia (R00220, EC 4.3.1.17, 4.3.1.19). Catalysed by threonine dehydratase: 138195024; L-serine/L-threonine ammonia-lyase: sdsl (138212145).
  L-Serine <=> O-Phospho-L-serine. O-Phospho-L-serine + H2O <=> L-Serine + Orthophosphate (R00582, EC 3.1.3.3). Catalysed by phosphoserine phosphatase: psph (138197299).
  O-Phospho-L-serine <=> 3-Phosphonooxypyruvate. O-Phospho-L-serine + 2-Oxoglutarate <=> 3-Phosphonooxypyruvate + L-Glutamate (R04173, EC 2.6.1.52). Catalysed by phosphoserine aminotransferase: psat1 (138191578).
  L-Serine <=> L-Cysteine. L-Serine + Hydrogen sulfide <=> L-Cysteine + H2O (R00891, EC 4.2.1.22). Catalysed by cystathionine beta-synthase: 138207048.
  L-Serine <=> L-Cystathionine. L-Serine + L-Homocysteine <=> L-Cystathionine + H2O (R01290, EC 4.2.1.22). Catalysed by cystathionine beta-synthase: 138207048.
  L-Cystathionine <=> L-Cysteine. L-Cystathionine + H2O <=> L-Cysteine + Ammonia + 2-Oxobutanoate (R01001, EC 4.4.1.1). Catalysed by cystathionine gamma-lyase: 138200627.
  L-Cystathionine <=> L-Homocysteine. L-Cystathionine + H2O <=> L-Homocysteine + Ammonia + Pyruvate (R01286, EC 4.4.1.13). Catalysed by kynurenine---oxoglutarate transaminase / cysteine-S-conjugate beta-lyase / glutamine---phenylpyruvate transaminase: 138199034.
  L-Homocysteine <=> L-Methionine. 5-Methyltetrahydrofolate + L-Homocysteine <=> Tetrahydrofolate + L-Methionine (R00946, EC 2.1.1.13). Catalysed by 5-methyltetrahydrofolate--homocysteine methyltransferase: mtr (138209747).
  2-Oxo-5-methylthiopentanoic acid <=> Homomethionine. 2-Oxo-5-methylthiopentanoic acid + L-Amino acid <=> Homomethionine + 2-Oxo acid (R08622, EC 2.6.1.-). Catalysed by branched-chain amino acid aminotransferase: bcat1, bcat2.
  L-Homocysteine <=> L-Methionine. Betaine + L-Homocysteine <=> N,N-Dimethylglycine + L-Methionine (R02821, EC 2.1.1.5). Catalysed by betaine-homocysteine S-methyltransferase: 138191795, 138191980, bhmt (138207512), 138215909.
  L-Homocysteine <=> L-Methionine. S-Methyl-L-methionine + L-Homocysteine <=> 2 L-Methionine (R11063, EC 2.1.1.10). Catalysed by homocysteine S-methyltransferase: 138198994.
  D-Glycerate <=> 2-Phospho-D-glycerate. D-Glycerate + ATP <=> 2-Phospho-D-glycerate + ADP (R08572, EC 2.7.1.165). Catalysed by glycerate 2-kinase: glyctk (138195795).
  2-Phospho-D-glycerate <=> Phosphoenolpyruvate. 2-Phospho-D-glycerate <=> Phosphoenolpyruvate + H2O (R00658, EC 4.2.1.11). Catalysed by enolase 1/2/3: eno1a (138192763), 138194059, eno1b (138194836), 138209966, eno3 (138214145); enolase 4: eno4 (138213530).
  2-Phospho-D-glycerate <=> 3-Phospho-D-glycerate (R01518, EC 5.4.2.11). Catalysed by 2,3-bisphosphoglycerate-dependent phosphoglycerate mutase: pgam1b (138192391), 138195353, pgam2 (138206329); bisphosphoglycerate/phosphoglycerate mutase: bpgm (138206408).
  Ammonia <=> L-Glutamine. L-Glutamine + H2O <=> L-Glutamate + Ammonia (R00256, EC 3.5.1.2, 6.3.5.5). Catalysed by glutaminase: 138193007, gls2b (138197220), glsb (138201420), glsa (138206929); carbamoyl-phosphate synthase / aspartate carbamoyltransferase / dihydroorotase: cad.
  L-Proline <=> (S)-1-Pyrroline-5-carboxylate. L-Proline + NAD+ <=> (S)-1-Pyrroline-5-carboxylate + NADH + H+ (R01248, EC 1.5.1.2). Catalysed by pyrroline-5-carboxylate reductase: pycr1b (138192389), pycr1a (138197978), pycr3 (138200375).
  L-Proline <=> (S)-1-Pyrroline-5-carboxylate. L-Proline + NADP+ <=> (S)-1-Pyrroline-5-carboxylate + NADPH + H+ (R01251, EC 1.5.1.2). Catalysed by pyrroline-5-carboxylate reductase: pycr1b, pycr1a, pycr3.
  L-Proline <=> (S)-1-Pyrroline-5-carboxylate. L-Proline + Quinone <=> (S)-1-Pyrroline-5-carboxylate + Hydroquinone (R01253, EC 1.5.5.2). Catalysed by proline dehydrogenase: prodha (138212374), prodhb (138215772).
  ATP + Glycerol <=> ADP + sn-Glycerol 3-phosphate (R00847, EC 2.7.1.30). Catalysed by glycerol kinase: 138201447, 138207141.
  ATP + Glycerone <=> ADP + Glycerone phosphate (R01011, EC 2.7.1.29). Catalysed by triose/dihydroxyacetone kinase / FAD-AMP lyase (cyclizing): tkfc (138211970).
  ADP <=> ATP. ATP + H2O <=> ADP + Orthophosphate (R00086, EC 3.6.1.15, 3.6.1.5, 3.6.1.-). Catalysed by adenosinetriphosphatase: entpd2b (138205548), 138208312; apyrase: entpd3 (138194469), entpd1 (138204825); nucleoside-triphosphatase: ntpcr (138195019).
  ATP + 1-Acylglycerol <=> ADP + 1-Acyl-sn-glycerol 3-phosphate (R02757, EC 2.7.1.94). Catalysed by acylglycerol kinase: agk (138206032).
  Links 1-Acylglycerol and Glycerol. 1-Acylglycerol + H2O <=> Glycerol + Fatty acid (R01351, EC 3.1.1.23). Catalysed by acylglycerol lipase: mgll (138193489); abhydrolase domain-containing protein 16A: 138194034.
  Links Glycerol and D-Glyceraldehyde. Glycerol + NAD+ <=> D-Glyceraldehyde + NADH + H+ (R01036, EC 1.1.1.21). Catalysed by aldehyde reductase: 138202631.
  Links D-Glyceraldehyde and D-Glycerate. D-Glyceraldehyde + NAD+ + H2O <=> D-Glycerate + NADH + H+ (R01752, EC 1.2.1.3). Catalysed by aldehyde dehydrogenase (NAD+): aldh3a2b, aldh16a1, 138208541, 138208543, 138211883; aldehyde dehydrogenase family 9 member A1: aldh9a1a.1, aldh9a1b; aldehyde dehydrogenase family 7 member A1: aldh7a1.
  Links Glycerol and Triacylglycerol. Glycerol + Fatty acid <=> Triacylglycerol (R01350, EC 3.1.1.34). Catalysed by lipoprotein lipase: lpla (138198779), lpl2a (138198782).
  Links Triacylglycerol and 1,2-Diacyl-sn-glycerol. Triacylglycerol + H2O <=> 1,2-Diacyl-sn-glycerol + Fatty acid (R02250, EC 3.1.1.3). Catalysed by bile salt-stimulated lipase: 138195688, 138204238, 138205597; patatin-like phospholipase domain-containing protein 3: pnpla3 (138202397); pancreatic lipase-related protein 1: 138213531; patatin-like phospholipase domain-containing protein 2: pnpla1 (138192897), 138206190, 138206268, pnpla2 (138206643); hepatic triacylglycerol lipase: lipca (138213013); endothelial lipase: lipg (138191630).
  1,2-Diacyl-sn-glycerol <=> Phosphatidate. Phosphatidate + H2O <=> 1,2-Diacyl-sn-glycerol + Orthophosphate (R02239, EC 3.1.3.4). Catalysed by phospholipid phosphatase: 138191899, ppap2d (138197901), plpp2b (138198764), plpp3 (138198875), 138200136, 138207418, 138209287, plpp1a (138210670); phosphatidate phosphatase LPIN: lpin2 (138203117), 138203297, lpin1b (138203481), 138204373, lpin1a (138212839); diacylglycerol diphosphate phosphatase / phosphatidate phosphatase: plpp5 (138191551), plpp4 (138195568).
  Phosphatidylserine <=> Phosphatidylethanolamine. Phosphatidylserine <=> Phosphatidylethanolamine + CO2 (R02055, EC 4.1.1.65). Catalysed by phosphatidylserine decarboxylase: pisd (138209327).
  Phosphatidylethanolamine <=> Phosphatidate. Phosphatidylethanolamine + H2O <=> Ethanolamine + Phosphatidate (R02051, EC 3.1.4.4). Catalysed by phospholipase D1/2: pld1b (138193856), pld2 (138196527), pld1a (138200173); phospholipase D3/4: 138199791, pld3 (138205430), pld7 (138210989).
  Phosphatidate <=> CDP-diacylglycerol. CTP + Phosphatidate <=> Diphosphate + CDP-diacylglycerol (R01799, EC 2.7.7.41). Catalysed by phosphatidate cytidylyltransferase: cds2 (138208265), cds1 (138210246).
  Phosphatidylcholine <=> Phosphatidate. Phosphatidylcholine + H2O <=> Phosphatidate + Choline (R01310, EC 3.1.4.4). Catalysed by phospholipase D1/2: pld1b, pld2, pld1a; phospholipase D3/4: 138199791, pld3, pld7.
  Phosphatidate <=> 1-Acyl-sn-glycerol 3-phosphate. Phosphatidate + CoA <=> 1-Acyl-sn-glycerol 3-phosphate + Acyl-CoA (R02241, EC 2.3.1.51). Catalysed by lysophosphatidate acyltransferase: agpat2 (138209757); lysocardiolipin and lysophospholipid acyltransferase: lclat1 (138200084); lysophospholipid acyltransferase 1/2: mboat1 (138194448), mboat2a (138199977), mboat2b (138212205); lysophosphatidic acid acyltransferase / lysophosphatidylinositol acyltransferase: agpat4 (138195462), agpat3 (138201309); lysophosphatidiate acyltransferase: agpat5 (138195423).
  1,2-Diacyl-sn-glycerol <=> Phosphatidate. ATP + 1,2-Diacyl-sn-glycerol <=> ADP + Phosphatidate (R02240, EC 2.7.1.107). Catalysed by diacylglycerol kinase (ATP): dgki (138192470), dgkaa (138193055), dgkb (138193718), 138194913, dgkh (138201530), dgkab (138202422), 138203942, dgke (138208708), dgkzb (138212381), 138212595, 138213949, dgkg (138215306).
  Links Triacylglycerol and 1,2-Diacyl-sn-glycerol. Triacylglycerol + CoA <=> 1,2-Diacyl-sn-glycerol + Acyl-CoA (R02251, EC 2.3.1.20). Catalysed by diacylglycerol O-acyltransferase 1: dgat1b (138192188), 138206641, dgat1a (138214995); diacylglycerol O-acyltransferase 2: mogat3b (138195951), dgat2 (138196725).
  Phosphatidylcholine <=> (9Z,12Z,15Z)-Octadecatrienoic acid. Phosphatidylcholine + H2O <=> 1-Acyl-sn-glycero-3-phosphocholine + (9Z,12Z,15Z)-Octadecatrienoic acid (R07859, EC 3.1.1.4). Catalysed by secretory phospholipase A2: 138191552, 138191655, 138191780, pla2g12b (138195490), pla2g10 (138197643), proca1 (138205355), 138205795, pla2g3 (138208089), 138208871, pla2g12a (138209451); phospholipase B1, membrane-associated: 138200278, 138203713, 138205506; cytosolic phospholipase A2: pla2g4ab (138200484), pla2g4f.2 (138213512), 138215249; calcium-independent phospholipase A2: pla2g6 (138208968); HRAS-like suppressor 3: 138205198, plaat1l (138206986), 138211005.
  Phosphatidylcholine <=> (9Z,12Z,15Z)-Octadecatrienoic acid. Phosphatidylcholine + H2O <=> 2-Acyl-sn-glycero-3-phosphocholine + (9Z,12Z,15Z)-Octadecatrienoic acid (R07860, EC 3.1.1.32). Catalysed by HRAS-like suppressor 3: 138205198, plaat1l, 138211005.
  Phosphatidylethanolamine <=> 1,2-Diacyl-sn-glycerol. Phosphatidylethanolamine + H2O <=> 1,2-Diacyl-sn-glycerol + Ethanolamine phosphate (R02052, EC 3.1.4.62). Catalysed by sphingomyelin synthase / ceramide phosphoethanolamine synthase / phosphatidylethanolamine phospholipase C: 138195301, sgms2a (138208904), 138214171; ceramide phosphoethanolamine synthase / phosphatidylethanolamine phospholipase C: 138195420, samd8a (138201889).
  Phosphatidylethanolamine <=> Phosphatidyl-N-methylethanolamine. S-Adenosyl-L-methionine + Phosphatidylethanolamine <=> S-Adenosyl-L-homocysteine + Phosphatidyl-N-methylethanolamine (R02056, EC 2.1.1.17). Catalysed by phosphatidylethanolamine/phosphatidyl-N-methylethanolamine N-methyltransferase: pemt (138202265).
  Phosphatidyl-N-methylethanolamine <=> Phosphatidyl-N-dimethylethanolamine. S-Adenosyl-L-methionine + Phosphatidyl-N-methylethanolamine <=> S-Adenosyl-L-homocysteine + Phosphatidyl-N-dimethylethanolamine (R03424, EC 2.1.1.71). Catalysed by phosphatidylethanolamine/phosphatidyl-N-methylethanolamine N-methyltransferase: pemt.
  Phosphatidyl-N-dimethylethanolamine <=> Phosphatidylcholine. S-Adenosyl-L-methionine + Phosphatidyl-N-dimethylethanolamine <=> S-Adenosyl-L-homocysteine + Phosphatidylcholine (R01320, EC 2.1.1.71). Catalysed by phosphatidylethanolamine/phosphatidyl-N-methylethanolamine N-methyltransferase: pemt.
  Phosphatidylethanolamine <=> 1,2-Diacyl-sn-glycerol. CDP-ethanolamine + 1,2-Diacyl-sn-glycerol <=> CMP + Phosphatidylethanolamine (R02057, EC 2.7.8.1). Catalysed by ethanolaminephosphotransferase: selenoi (138203609); choline/ethanolamine phosphotransferase: cept1b (138198665).
  Phosphatidylserine <=> Phosphatidylethanolamine. Phosphatidylethanolamine + L-Serine <=> Phosphatidylserine + Ethanolamine (R07376, EC 2.7.8.29). Catalysed by phosphatidylserine synthase 2: ptdss2 (138206250).
  ADP <=> ATP. ATP + NDP <=> ADP + Nucleoside triphosphate (R00331, EC 2.7.4.6). Catalysed by nucleoside-diphosphate kinase: nme6 (138193811), nme4 (138198123), nme3 (138198386), nme7 (138198995), 138207965, 138209779; adenylate/nucleoside-diphosphate kinase: ak9 (138203411).
  L-Ornithine <=> L-Glutamate 5-semialdehyde. L-Ornithine + 2-Oxoglutarate <=> L-Glutamate 5-semialdehyde + L-Glutamate (R00667, EC 2.6.1.13). Catalysed by ornithine--oxo-acid transaminase: oat (138204845).
  L-Glutamate 5-semialdehyde <=> L-Glutamyl 5-phosphate. L-Glutamate 5-semialdehyde + Orthophosphate + NADP+ <=> L-Glutamyl 5-phosphate + NADPH + H+ (R03313, EC 1.2.1.41). Catalysed by delta-1-pyrroline-5-carboxylate synthetase: 138195563, aldh18a1.
  L-Ornithine <=> Putrescine. L-Ornithine <=> Putrescine + CO2 (R00670, EC 4.1.1.17). Catalysed by ornithine decarboxylase: odc1 (138205168), 138215487.
  N-Methylputrescine <=> 1-Methylpyrrolinium. N-Methylputrescine + Oxygen + H+ <=> 1-Methylpyrrolinium + Hydrogen peroxide + Ammonia (R04027, EC 1.4.3.21). Catalysed by primary-amine oxidase: aoc2.
  S-Adenosylmethioninamine + Putrescine <=> Spermidine. S-Adenosylmethioninamine + Putrescine <=> 5'-Methylthioadenosine + Spermidine (R01920, EC 2.5.1.16). Catalysed by spermidine synthase: srm (138193315).
  sn-Glycerol 3-phosphate <=> Glycerone phosphate. sn-Glycerol 3-phosphate + NAD+ <=> Glycerone phosphate + NADH + H+ (R00842, EC 1.1.1.8). Catalysed by glycerol-3-phosphate dehydrogenase (NAD+): 138192649, gpd1b (138197263), 138207214, gpd1l (138211825).
  sn-Glycerol 3-phosphate <=> Glycerone phosphate. sn-Glycerol 3-phosphate + FAD <=> Glycerone phosphate + FADH2 (R00848, EC 1.1.5.3). Catalysed by glycerol-3-phosphate dehydrogenase: gpd2 (138207176).
  sn-Glycerol 3-phosphate <=> 1-Acyl-sn-glycerol 3-phosphate. sn-Glycerol 3-phosphate + Acyl-CoA <=> 1-Acyl-sn-glycerol 3-phosphate + CoA (R00851, EC 2.3.1.15). Catalysed by glycerol-3-phosphate O-acyltransferase 1/2: gpam (138201913), gpat2 (138215938); glycerol-3-phosphate O-acyltransferase 3/4: agpat9l (138191941), 138191998, 138196804, gpat3 (138209014).
  D-Ribulose 5-phosphate <=> D-Xylulose 5-phosphate (R01529, EC 5.1.3.1). Catalysed by ribulose-phosphate 3-epimerase: rpe (138200946).
  4-Hydroxy-3-polyprenylbenzoate <=> 3,4-Dihydroxy-5-polyprenylbenzoate. 4-Hydroxy-3-polyprenylbenzoate + 2 Reduced [2Fe-2S] ferredoxin + Oxygen + 2 H+ <=> 3,4-Dihydroxy-5-polyprenylbenzoate + 2 Oxidized [2Fe-2S] ferredoxin + H2O (R08770, EC 1.14.15.45). Catalysed by 4-hydroxy-3-polyprenylbenzoate 5-hydroxylase / 2-methoxy-6-polyprenylphenol 4-hydroxylase: coq6 (138199880).
  3,4-Dihydroxy-5-polyprenylbenzoate <=> 3-Methoxy-4-hydroxy-5-polyprenylbenzoate. 3,4-Dihydroxy-5-polyprenylbenzoate + S-Adenosyl-L-methionine <=> 3-Methoxy-4-hydroxy-5-polyprenylbenzoate + S-Adenosyl-L-homocysteine (R08771, EC 2.1.1.114). Catalysed by polyprenyldihydroxybenzoate methyltransferase / 3-demethylubiquinol 3-O-methyltransferase: coq3 (138194565).
  3-Methoxy-4-hydroxy-5-polyprenylbenzoate <=> 2-Polyprenyl-6-methoxyphenol. 3-Methoxy-4-hydroxy-5-polyprenylbenzoate <=> 2-Polyprenyl-6-methoxyphenol + CO2 (R08772, EC 4.1.1.130). Catalysed by 4-hydroxy-3-methoxy-5-polyprenylbenzoate decarboxylase: coq4 (138211838).
  2-Polyprenyl-6-methoxyphenol <=> 2-Polyprenyl-6-methoxy-1,4-benzoquinone. 2-Polyprenyl-6-methoxyphenol + Oxygen <=> 2-Polyprenyl-6-methoxy-1,4-benzoquinone + H2O (R08773, EC 1.14.13.-). Catalysed by 4-hydroxy-3-polyprenylbenzoate 5-hydroxylase / 2-methoxy-6-polyprenylphenol 4-hydroxylase: coq6.
  2-Polyprenyl-6-methoxy-1,4-benzoquinone <=> 2-Polyprenyl-3-methyl-6-methoxy-1,4-benzoquinone. 2-Polyprenyl-6-methoxy-1,4-benzoquinone + S-Adenosyl-L-methionine <=> 2-Polyprenyl-3-methyl-6-methoxy-1,4-benzoquinone + S-Adenosyl-L-homocysteine (R08774). Catalysed by 2-methoxy-6-polyprenyl-1,4-benzoquinol methylase: coq5.
  2-Polyprenyl-3-methyl-5-hydroxy-6-methoxy-1,4-benzoquinone <=> Ubiquinone. 2-Polyprenyl-3-methyl-5-hydroxy-6-methoxy-1,4-benzoquinone + S-Adenosyl-L-methionine <=> Ubiquinone + S-Adenosyl-L-homocysteine (R08781, EC 2.1.1.64). Catalysed by polyprenyldihydroxybenzoate methyltransferase / 3-demethylubiquinol 3-O-methyltransferase: coq3.
  2-Polyprenyl-3-methyl-6-methoxy-1,4-benzoquinone <=> 2-Polyprenyl-3-methyl-5-hydroxy-6-methoxy-1,4-benzoquinone. 2-Polyprenyl-3-methyl-6-methoxy-1,4-benzoquinone + NADH + Oxygen <=> 2-Polyprenyl-3-methyl-5-hydroxy-6-methoxy-1,4-benzoquinone + NAD+ + H2O (R13408, EC 1.14.13.253). Catalysed by 3-demethoxyubiquinone 3-hydroxylase (NADH): coq7 (138208153).
  D-Fructose 6-phosphate <=> D-Fructose 1,6-bisphosphate. ATP + D-Fructose 6-phosphate <=> ADP + D-Fructose 1,6-bisphosphate (R00756, EC 2.7.1.11). Catalysed by 6-phosphofructokinase 1: pfkma (138193554), pfkpa (138199325), pfkla (138201285), pfkmb (138201472), pfkpb (138214057).
  D-Fructose 1,6-bisphosphate <=> Glycerone phosphate + D-Glyceraldehyde 3-phosphate (R01068, EC 4.1.2.13). Catalysed by fructose-bisphosphate aldolase, class I: aldocb (138196394), aldoab (138202018), aldoca (138205374), aldob (138211470), 138214233.
  D-Glyceraldehyde 3-phosphate <=> Glycerone phosphate (R01015, EC 5.3.1.1). Catalysed by triosephosphate isomerase (TIM): tpi1b (138194057), 138209967.
  D-Glyceraldehyde 3-phosphate <=> 3-Phospho-D-glyceroyl phosphate. D-Glyceraldehyde 3-phosphate + Orthophosphate + NAD+ <=> 3-Phospho-D-glyceroyl phosphate + NADH + H+ (R01061, EC 1.2.1.12). Catalysed by glyceraldehyde 3-phosphate dehydrogenase (phosphorylating): gapdh (138194077), 138209931; glyceraldehyde-3-phosphate dehydrogenase (phosphorylating), spermatogenic: gapdhs (138194507).
  D-Glyceraldehyde 3-phosphate + D-Fructose 6-phosphate <=> D-Erythrose 4-phosphate + D-Xylulose 5-phosphate. D-Fructose 6-phosphate + D-Glyceraldehyde 3-phosphate <=> D-Erythrose 4-phosphate + D-Xylulose 5-phosphate (R01067, EC 2.2.1.1). Catalysed by transketolase: tktb (138192969), 138193263, tkta (138194475).
  D-Glyceraldehyde 3-phosphate + Sedoheptulose 7-phosphate <=> D-Xylulose 5-phosphate + D-Ribose 5-phosphate. Sedoheptulose 7-phosphate + D-Glyceraldehyde 3-phosphate <=> D-Ribose 5-phosphate + D-Xylulose 5-phosphate (R01641, EC 2.2.1.1). Catalysed by transketolase: tktb, 138193263, tkta.
  D-Ribose 5-phosphate <=> 5-Phospho-alpha-D-ribose 1-diphosphate. ATP + D-Ribose 5-phosphate <=> AMP + 5-Phospho-alpha-D-ribose 1-diphosphate (R01049, EC 2.7.6.1). Catalysed by ribose-phosphate pyrophosphokinase: 138207059, prps1b (138210961).
  D-Ribose 5-phosphate <=> D-Ribulose 5-phosphate (R01056, EC 5.3.1.6). Catalysed by ribose 5-phosphate isomerase A: rpia (138205101).
  D-Glyceraldehyde 3-phosphate + Sedoheptulose 7-phosphate <=> D-Erythrose 4-phosphate + D-Fructose 6-phosphate. Sedoheptulose 7-phosphate + D-Glyceraldehyde 3-phosphate <=> D-Erythrose 4-phosphate + D-Fructose 6-phosphate (R08575, EC 2.2.1.2). Catalysed by transaldolase: taldo1 (138208049).
  D-Fructose 6-phosphate <=> D-Fructose 1,6-bisphosphate. D-Fructose 1,6-bisphosphate + H2O <=> D-Fructose 6-phosphate + Orthophosphate (R00762, EC 3.1.3.11). Catalysed by fructose-1,6-bisphosphatase I: fbp2 (138191889), fbp1a (138191920), fbp1b (138209553).
  L-2-Aminoadipate <=> 2-Oxoadipate. L-2-Aminoadipate + 2-Oxoglutarate <=> 2-Oxoadipate + L-Glutamate (R01939, EC 2.6.1.39). Catalysed by kynurenine/2-aminoadipate aminotransferase: aadat (138211926).
  2-Oxoadipate <=> Glutaryl-CoA. 2-Oxoadipate + CoA + NAD+ <=> Glutaryl-CoA + CO2 + NADH + H+ (R01933, EC 1.2.1.-). Catalysed by dihydrolipoyl dehydrogenase: dldh; 2-oxoglutarate dehydrogenase E2 component (dihydrolipoamide succinyltransferase): 138193802, dlst; 2-oxoadipate dehydrogenase E1 component: dhtkd1 (138206303).
  Glutaryl-CoA <=> Crotonoyl-CoA. Glutaryl-CoA + Electron-transferring flavoprotein <=> Crotonoyl-CoA + Reduced electron-transferring flavoprotein + CO2 (R02488, EC 1.3.8.6). Catalysed by glutaryl-CoA dehydrogenase: 138198140, 138208221.
  L-2-Aminoadipate 6-semialdehyde <=> N6-(L-1,3-Dicarboxypropyl)-L-lysine. N6-(L-1,3-Dicarboxypropyl)-L-lysine + NAD+ + H2O <=> L-Glutamate + L-2-Aminoadipate 6-semialdehyde + NADH + H+ (R02313, EC 1.5.1.9). Catalysed by alpha-aminoadipic semialdehyde synthase: aass (138206163).
